165 (SBRG/bigg_models): Exchange and demand reactions
Organism: an organism or community that the file does not name
344 reactions.

Boundary reactions, extracellular, leaves the system: L-Carnitine; Superoxide anion; octadecanoate (n-C18:0); D-Carnitine; Cytosine; Cu+; Hydrogen cyanide; Cyanate; Biotin; Butyrate (n-C4:0); butanesulfonate; Cobinamide; Cob(I)alamin; Cadmium; Cys-Gly; Choline; N,N'-diacetylchitobiose; Citrate; Chloramphenicol; CMP; core oligosaccharide lipid A; core oligosaccharide lipid A diphosphate; coprogen; coprogen unloaded (no Fe(III)); (R)-Propane-1,2-diol; (S)-Propane-1,2-diol; 1,4-alpha-D-glucan; 1,5-Diaminopentane; 2',3'-Cyclic AMP; 2',3'-Cyclic CMP; 2',3'-Cyclic GMP; 2',3'-Cyclic UMP; 2,3-diaminopropionate; meso-2,6-Diaminoheptanedioate; 2-Dehydro-3-deoxy-D-gluconate; 3,4-Dihydroxyphenylacetaldehyde; 3'-AMP; 3'-cmp; 3'-GMP; 3-hydroxycinnamic acid; 3-Hydroxypropanoate; 3-(3-hydroxy-phenyl)propionate; 3'-UMP; 4-Aminobutanoate; 4-Hydroxyphenylacetaldehyde; 5-Dehydro-D-gluconate; 5-Methylthio-D-ribose; L-alanine-D-glutamate; L-alanine-D-glutamate-meso-2,6-diaminoheptanedioate; L-alanine-D-glutamate-meso-2,6-diaminoheptanedioate-D-alanine; L-alanine-L-glutamate; Acetate; Acetoacetate; Acetaldehyde; N-Acetyl-D-galactosamine; N-Acetyl-D-galactosamine 1-phosphate; N-Acetyl-D-glucosamine; N-Acetyl-D-glucosamine 1-phosphate; N-Acetyl-D-mannosamine; N-Acetylmuramate; N-Acetylneuraminate; 4-Amino-4-deoxy-L-arabinose modified core oligosaccharide lipid A; O-Acetyl-L-serine; Adenine; Adenosine; Adenosylcobalamin; silver; Agmatine; 2-Oxoglutarate; beta-Alanine; D-Alanine; L-Alanine; D-Alanyl-D-alanine; D-Allose; Allantoin; AMP; N-Acetyl-D-glucosamine(anhydrous)N-Acetylmuramic acid; L-Arabinose; Arbutin; aerobactin minus Fe3; Aerobactin; L-Arginine; L-Ascorbate; L-Asparagine; arsenite; L-Aspartate; D-Cysteine; L-Cysteine; Cytidine; Deoxyadenosine; dAMP; Decanoate (n-C10:0); dCMP; Deoxycytidine; Dodecanoate (n-C12:0); dGMP; Deoxyguanosine; Dihydroxyacetone; dIMP; Deoxyinosine; Dimethyl sulfide; Dimethyl sulfoxide; Dopamine; doxorubicin; dTMP; dUMP; Deoxyuridine; (enterobacterial common antigen)x4 core oligosaccharide lipid A; phosphoethanolamine KDO(2)-lipid (A); Enterochelin; Ethanolamine; ethanesulfonate; Ethanol; D-Fructose 6-phosphate; Formaldehyde; Fe(III)dicitrate; ferric 2,3-dihydroxybenzoylserine; Fe(III)hydroxamate; Fe(III)hydoxamate, unloaded; Ferrichrome; Ferrichrome minus Fe(III); Fe-enterobactin; ferroxamine; ferroxamine minus Fe(3); Formate; D-Fructose; fructoselysine; D-Fructuronate; L-Fucose; Fumarate; fusidic acid; D-Glucose 1-phosphate; sn-Glycero-3-phosphocholine; sn-Glycero-3-phosphoethanolamine; Glycerophosphoglycerol; sn-Glycero-3-phospho-1-inositol; Glycerophosphoserine; D-Glucose 6-phosphate; D-Galactose; beta D-Galactose; alpha-D-Galactose 1-phosphate; D-Galactarate; D-Galactonate; L-Galactonate; Galactitol; D-Galacturonate; D-Glucosamine; D-Glucosamine 6-phosphate; gamma-butyrobetaine; GDP.

Boundary reactions, extracellular, leaves the system: D-Gluconate; D-Glucarate; D-Glucuronate; D-Glucuronate 1-phosphate; L-Glutamine; L-Glutamate; Glycine; D-Glyceraldehyde; Glycine betaine; Glycerol; (R)-Glycerate; Glycerol 2-phosphate; Glycerol 3-phosphate; Glycolate; GMP; Guanosine; Oxidized glutathione; Reduced glutathione; GTP; Guanine; H2; Hydrogen peroxide; Hydrogen sulfide; hepta-acylated core oligosaccharide lipid A (E. coli); hepta-acylated KDO(2)-lipid (A); Hexadecanoate (n-C16:0); Hexadecenoate (n-C16:1); Hg2+; L-Histidine; L-Homoserine; Hexanoate (n-C6:0); Hypoxanthine; L-Idonate; L-Isoleucine; IMP; Indole; myo-Inositol; Inosine; Isethionic acid; KDO(2)-lipid IV(A); D-Lactate; L-Lactate; Lactose; L-Leucine; KDO(2)-lipid (A); cold adapted KDO(2)-lipid (A); Lipoate; L-Lysine; L-Lyxose; D-Malate; L-Malate; Maltose; Maltohexaose; Maltopentaose; Maltotriose; Maltotetraose; D-Mannose; D-Mannose 6-phosphate; 2(alpha-D-Mannosyl)-D-glycerate; Melibiose; Methanol; D-Methionine; L-Methionine; L-methionine-R-sulfoxide; L-Methionine Sulfoxide; minocycline; myo-Inositol hexakisphosphate; S-Methyl-L-methionine; D-Mannitol; methanesulfonate; Nitrous oxide; NMN; Nitric oxide; Nitrite; Nitrate; novobiocin; (O16 antigen)x4 core oligosaccharide lipid A; octadecenoate (n-C18:1); octanoate (n-C8:0); Ornithine; Orotate; Phenylacetaldehyde; Phenethylamine; L-Phenylalanine; Protoheme; (R)-Pantothenate; Propionate (n-C3:0); Propanal; Phenylpropanoate; Phosphonate; L-Proline; L-Prolinylglycine; psicoselysine; O-Phospho-L-serine; Putrescine; Pyridoxamine; Pyridoxal; Pyridoxine; Pyruvate; Quinate; alpha-D-Ribose 5-phosphate; rifampin; D-Ribose; L-Rhamnose; D-Sorbitol; D-Serine; L-Serine; Shikimate; sulfur dioxide; Sulfite; Spermidine; Succinate; Sucrose; sulfoacetate; D-tartrate; L-tartrate; Taurine; Thiocyanate; Thiamin; L-Threonine; L-Threonine O-3-phosphate; Thymine; Thymidine; trimethylamine; Trimethylamine N-oxide; Trehalose; L-Tryptophan; Thiosulfate; tetradecanoate (n-C14:0); tetradecenoate (n-C14:1); tetracycline; Tyramine; L-Tyrosine; Phosphotyrosine; UDP-N-acetyl-D-glucosamine; UDP-N-acetyl-D-galactosamine; UDPglucose; UDPgalactose; UDP-D-glucuronate; UMP; Uracil; Urea; Uridine; L-Valine; Xanthine; Xanthosine 5'-phosphate; Xanthosine; D-Xylose; L-Xylulose; 3 Hydroxyphenylacetic acid.

Boundary reactions, extracellular, leaves the system: 3 Nitrotyramine; 6 Aminopenicillanic acid; 4 Hydroxyphenylacetic acid; Penicillin G; Phenylacetic acid; Salicin; D Galactosamine; Raffinose; O6 antigen x4 core oligosaccharide lipid A; D-Arabinose; 4-Hydroxyphenylacetate.

Boundary reactions, extracellular, both ways: Cu2+; Calcium; Chloride; CO2; Co2+; Fe2+; Fe3+; D-Glucose; H+; H2O; potassium; magnesium; Mn2+; Molybdate; Sodium; Nicotinate; Ammonium; nickel; O2; Phosphate; Selenate; selenite; Sulfate; tungstate; Zinc.

Boundary reactions, cytosol, leaves the system: p-Cresol; 5'-deoxyribose; Aminoacetaldehyde; S-Adenosyl-4-methylthio-2-oxobutanoate; (2R,4S)-2-methyl-2,3,3,4-tetrahydroxytetrahydrofuran; Oxamate.

Boundary reactions, periplasm, leaves the system: 2 3 2'3' Tetrakis beta hydroxymyristoyl D glucosaminyl 1 6 beta D glucosamine 1 4' bisphosphate.

Boundary reactions, cytosol, both ways: 5,6,7,8-Tetrahydrofolate.